One subsystem of iCN718 strain model 470.1765, a genome-scale metabolic model of Acinetobacter baumannii strain 470.1765: 5 reactions and 7 genes.

reaction | equation | compartment | EC | gene rule | PMID
Beta-Aminopropion aldehyde NAD+ oxidoreductase | Beta-Aminopropion aldehyde + H2O + NAD+ -> Beta-Alanine + 2 H+ + NADH | cytosol | - | ABAYE1028 or ABAYE1460 or ABAYE2333 or ABAYE2837 | -
B alanine pyruvate aminotransferase | Beta-Alanine + Pyruvate <-> L-Alanine + Malonate semialdehyde | cytosol | 2.6.1.18 | ABAYE1295 | -
ALAB | 2-Oxoglutarate + Beta-Alanine <-> L-Glutamate + All-trans-Octaprenyl diphosphate | cytosol | - | - | -
Aspartate 1-decarboxylase | L-Aspartate + H+ -> Beta-Alanine + CO2 | cytosol | 4.1.1.11, 4.1.1.15 | ABAYE2984 | -
CAO | 1 3 Diaminopropane + O2 <-> 3 Aminopropanal + Hydrogen peroxide + Ammonium | cytosol | - | tynA [ABAYE1710] | -

Genes: ABAYE1028, ABAYE1460, ABAYE2333, ABAYE2837, ABAYE1295, ABAYE2984, tynA

Subsystem: beta-Alanine metabolism